Alternate Carbon Metabolism in Achromobacter xylosoxidans
Subsystem of Achromobacter xylosoxidans PCF1_G1417 (cristalzucsd/Achromobacter_xylosoxidans), a genome-scale metabolic model of Achromobacter xylosoxidans. It holds 172 reactions and 161 genes.
The model file names no subsystems; reactions are grouped by the subsystem or pathway that their identifiers have in BiGG, VMH, KEGG or MetaCyc, so a group may be only a fragment of its pathway.

- Alpha-D-Ribose 1-phosphate <=> Alpha-D-Ribose 5-phosphate in the cytoplasm. Phosphopentomutase (EC 5.4.2.7, 5.4.2.2), encoded by fig|222.451.peg.3380 or fig|222.451.peg.2429. MetaNetX MNXR103115.
- Alpha-D-Ribose 5-phosphate + H2O => D-Ribose + Phosphate in the cytoplasm. Ribose 5-phosphate phosphatase, encoded by fig|222.451.peg.4240. MetaNetX MNXR103410.
- D-Ribose + ATP => Alpha-D-Ribose 5-phosphate + H+ + ADP in the cytoplasm. Ribokinase (EC 2.7.1.15), encoded by fig|222.451.peg.779. MetaNetX MNXR103431.
- D-Ribulose 5-phosphate <=> D-Arabinose 5-phosphate in the cytoplasm. Arabinose-5-phosphate isomerase (EC 5.3.1.13), encoded by fig|222.451.peg.2058. Rhea 23105, 23107; KEGG R01530; MetaNetX MNXR95132.
- NADP+ + H2O + Acetaldehyde => Acetate + 2 H+ + NADPH in the cytoplasm. Aldehyde dehydrogenase (acetaldehyde, NADP) (EC 1.2.1.4, 1.2.1.-, 1.2.1.5), encoded by fig|222.451.peg.3495 or fig|222.451.peg.1308 or fig|222.451.peg.2497 or fig|222.451.peg.4576 or fig|222.451.peg.1770. Rhea 25298, 25300; KEGG R00711; MetaNetX MNXR95750.
- L-Rhamnose <=> L-Rhamnulose in the cytoplasm. L-rhamnose isomerase (EC 5.3.1.14), no gene assigned. Rhea 23161, 23163; KEGG R02437; MetaNetX MNXR104038.
- ATP + L-Rhamnulose => H+ + ADP + L-Rhamnulose 1-phosphate in the cytoplasm. Rhamnulokinase (EC 2.7.1.5), no gene assigned. Rhea 20119, 20117; KEGG R03014; MetaNetX MNXR104039.
- L-Rhamnulose 1-phosphate <=> Dihydroxyacetone phosphate + L-Lactaldehyde in the cytoplasm. Rhamnulose-1-phosphate aldolase (EC 4.1.2.19), encoded by fig|222.451.peg.3528. Rhea 19689, 19691; KEGG R02263; MetaNetX MNXR104043.
- D-Tagatose 1,6-biphosphate <=> Dihydroxyacetone phosphate + Glyceraldehyde 3-phosphate in the cytoplasm. Tagatose-bisphosphate aldolase (EC 4.1.2.40), encoded by fig|222.451.peg.2891. Rhea 22949, 22950; KEGG R01069; MetaNetX MNXR104798.
- Glycerol 3-phosphate + NADP+ <=> Dihydroxyacetone phosphate + H+ + NADPH in the cytoplasm. Glycerol-3-phosphate dehydrogenase (NADP) (EC 1.1.1.94), encoded by fig|222.451.peg.2103. Rhea 11096, 11099; KEGG R00844; MetaNetX MNXR99877.
- Dihydroxyacetone phosphate + H2O => Phosphate + Dihydroxyacetone in the cytoplasm. Alkaline phosphatase (EC 3.1.3.2, 3.1.3.1), encoded by fig|222.451.peg.5111 or fig|222.451.peg.3326. Rhea 51731, 51728; KEGG R01010; MetaNetX MNXR95764.
- Phosphoenolpyruvate + Dihydroxyacetone => Dihydroxyacetone phosphate + Pyruvate in the cytoplasm. Dihydroxyacetone phosphotransferase (EC 2.7.1.121), encoded by fig|222.451.peg.5422. Rhea 18383, 18382; KEGG R01012; MetaNetX MNXR97364.
- L-Fuculose 1-phosphate <=> Dihydroxyacetone phosphate + L-Lactaldehyde in the cytoplasm. L-fuculose 1-phosphate aldolase (EC 4.1.2.17), encoded by fig|222.451.peg.2131. Rhea 12934, 12936; KEGG R02262; MetaNetX MNXR99470.
- H+ + L-Lactaldehyde + NADH <=> NAD+ + (S)-Propane-1,2-diol in the cytoplasm. Lacaldehyde reductase (S-propane-1,2-diol forming) (EC 1.1.1.77), encoded by fig|222.451.peg.1770. Rhea 15936, 15935; KEGG R02258; MetaNetX MNXR95714.
- NAD+ + L-Lactaldehyde + H2O => 2 H+ + L-Lactate + NADH in the cytoplasm. Lactaldehyde dehydrogenase (EC 1.2.1.22), encoded by fig|222.451.peg.3154 or fig|222.451.peg.1351 or fig|222.451.peg.1351 or fig|222.451.peg.1351 or fig|222.451.peg.185 or fig|222.451.peg.5436 or fig|222.451.peg.2304 or fig|222.451.peg.1769. Rhea 14279, 14277; KEGG R01446; MetaNetX MNXR101018.
- 2-dehydro-3-deoxy-L-rhamnonate <=> L-Lactaldehyde + Pyruvate in the cytoplasm. 2-keto-3-deoxy-L-rhamnonate aldolase, encoded by fig|222.451.peg.3695.
- H+ + L-Lactaldehyde + NADPH => NADP+ + (S)-Propane-1,2-diol in the cytoplasm. Lacaldehyde reductase (S-propane-1,2-diol forming), encoded by fig|222.451.peg.2929 or fig|222.451.peg.4535.
- 2-Dehydro-3-deoxy-D-galactonate 6-phosphate <=> Glyceraldehyde 3-phosphate + Pyruvate in the cytoplasm. 2-dehydro-3-deoxy-6-phosphogalactonate aldolase (EC 4.1.2.21, 4.1.2.55), encoded by fig|222.451.peg.2293. Rhea 24464, 24466; KEGG R01064; MetaNetX MNXR97220.
- Glyceraldehyde 3-phosphate + H2O => D-Glyceraldehyde + Phosphate in the cytoplasm. Glyceraldehyde-3-phosphate phosphatase, encoded by fig|222.451.peg.4240.
- D-Glyceraldehyde + H+ + NADH <=> NAD+ + Glycerol in the cytoplasm. Alcohol dehydrogenase (glycerol) (EC 1.1.1.72, 1.1.1.21), encoded by fig|222.451.peg.2929. Rhea 30029, 30027; KEGG R01036; MetaNetX MNXR95709.
- ATP + Glycerol => H+ + Glycerol 3-phosphate + ADP in the cytoplasm. Glycerol kinase (EC 2.7.1.30), encoded by fig|222.451.peg.1179 or fig|222.451.peg.3804. Rhea 21644, 21645; KEGG R00847; MetaNetX MNXR100348.
- Glycerol 3-phosphate + H2O => Phosphate + Glycerol in the cytoplasm. Glycerol-3-phosphatase (EC 3.1.3.2, 3.1.3.21), encoded by fig|222.451.peg.3326. KEGG R00841; MetaNetX MNXR99894.
- NAD+ + Glycerol => H+ + Dihydroxyacetone + NADH in the cytoplasm. Glycerol dehydrogenase (EC 1.1.1.6), encoded by fig|222.451.peg.3439. Rhea 13770, 13772; KEGG R01034; MetaNetX MNXR100326.
- Methylisocitrate <=> Succinate + Pyruvate in the cytoplasm. Methylisocitrate lyase (EC 4.1.3.30), encoded by fig|222.451.peg.312 or fig|222.451.peg.312. Rhea 16812, 16811; KEGG R00409; MetaNetX MNXR101415.
- 2-dehydro-3-deoxy-D-arabinonate <=> Pyruvate + Glycolaldehyde in the cytoplasm. 2-dehydro-3-deoxy-D-arabinonate Aldolase, encoded by fig|222.451.peg.3255.
- Propanoyl-CoA + Succinate => Propionate (n-C3:0) + Succinyl-CoA in the cytoplasm. Propanoyl-CoA: succinate CoA-transferase (EC 2.8.3.1), encoded by fig|222.451.peg.3031. MetaNetX MNXR103103.
- ATP + Propionate (n-C3:0) + CoA => ADP + Phosphate + Propanoyl-CoA in the cytoplasm. Acetate-CoA ligase (ADP-forming) (EC 6.2.1.13), encoded by fig|222.451.peg.351 or fig|222.451.peg.355. MetaNetX MNXR95221.
- Phosphate + Propanoyl-CoA => Propanoyl phosphate + CoA in the cytoplasm. Phosphate acetyltransferase (EC 2.3.1.8, 2.3.1.222), encoded by fig|222.451.peg.4924 or fig|222.451.peg.2846. Rhea 28046, 28049; KEGG R00921; MetaNetX MNXR102416.
- Propanoyl phosphate + ADP <=> ATP + Propionate (n-C3:0) in the cytoplasm. Propionate kinase (EC 2.7.2.15), encoded by fig|222.451.peg.2845. MetaNetX MNXR95897.
- Propanoyl-CoA + NADP+ <=> H+ + NADPH + Propenoyl-CoA in the cytoplasm. Propanoyl-CoA:NADP+ 2-oxidoreductase (EC 1.3.1.-, 1.3.1.84), encoded by fig|222.451.peg.2929. Rhea 26456, 26455; KEGG R00919; MetaNetX MNXR102415.
- Propanoyl-CoA + H2O + Oxaloacetate => H+ + 2-Methylcitrate + CoA in the cytoplasm. 2-methylcitrate synthase (EC 2.3.3.5), encoded by fig|222.451.peg.313. Rhea 23781, 23780; KEGG R00931; MetaNetX MNXR101417.
- 2-Methylcitrate => Cis-2-Methylaconitate + H2O in the cytoplasm. 2-methylcitrate dehydratase (EC 4.2.1.79), encoded by fig|222.451.peg.314. Rhea 17725, 17728; KEGG R04424; MetaNetX MNXR101413.
- Cis-2-Methylaconitate + H2O <=> Methylisocitrate in the cytoplasm. 2-methylisocitrate dehydratase (EC 4.2.1.99), encoded by fig|222.451.peg.314 or fig|222.451.peg.2334 or fig|222.451.peg.2334. Rhea 17943, 17944; KEGG R04425; MetaNetX MNXR101580.
- D-Mannonate => 2-Dehydro-3-deoxy-D-gluconate + H2O in the cytoplasm. D-mannonate hydrolyase (EC 4.2.1.8), encoded by fig|222.451.peg.1205. Rhea 20098, 20097; KEGG R05606; MetaNetX MNXR138624.
- 2-Dehydro-3-deoxy-D-gluconate + ATP => H+ + ADP + 2-Dehydro-3-deoxy-D-gluconate 6-phosphate in the cytoplasm. 2-dehydro-3-deoxygluconokinase (EC 2.7.1.45, 2.7.1.178), encoded by fig|222.451.peg.737. Rhea 14799, 14797; KEGG R01541; MetaNetX MNXR138209.
- D-Altronate => 2-Dehydro-3-deoxy-D-gluconate + H2O in the cytoplasm. Altronate hydrolase (EC 4.2.1.7), encoded by fig|222.451.peg.4746. Rhea 15959, 15960; KEGG R01540; MetaNetX MNXR138045.
- D-Mannose 1-phosphate <=> D-Mannose 6-phosphate in the cytoplasm. Phosphomannomutase (EC 5.4.2.8), encoded by fig|222.451.peg.3380 or fig|222.451.peg.2429. Rhea 11141, 11143; KEGG R01818; MetaNetX MNXR101729.
- D-Mannose 6-phosphate <=> D-Fructose 6-phosphate in the cytoplasm. Mannose-6-phosphate isomerase (EC 5.3.1.8), encoded by fig|222.451.peg.5382 or fig|222.451.peg.3375. KEGG R01819; MetaNetX MNXR101382.
- NAD+ + D-Sorbitol 6-phosphate <=> H+ + D-Fructose 6-phosphate + NADH in the cytoplasm. Sorbitol-6-phosphate dehydrogenase (EC 1.1.1.140), encoded by fig|222.451.peg.3436. Rhea 19840, 19839; KEGG R05607; MetaNetX MNXR104285.
- H2O + D-Fructose 6-phosphate => D-Fructose + Phosphate in the cytoplasm. D-fructose 6-phosphate phosphatase, encoded by fig|222.451.peg.4240. MetaNetX MNXR99077.
- D-Glucose <=> D-Fructose in the cytoplasm. Xylose isomerase (EC 5.3.1.5), no gene assigned. Rhea 28546, 28547; KEGG R00307; MetaNetX MNXR105254.
- D-Fructose + ATP => H+ + ADP + D-Fructose 6-phosphate in the cytoplasm. Hexokinase (D-fructose:ATP) (EC 2.7.1.1, 2.7.1.4), no gene assigned. KEGG R00867; MetaNetX MNXR100614.
- Allulose 6-phosphate <=> D-Fructose 6-phosphate in the cytoplasm. Allulose 6-phosphate epimerase (EC 5.1.3.-), encoded by fig|222.451.peg.1343. KEGG R09031; MetaNetX MNXR95774.
- H2O + D-Mannose 6-phosphate => Phosphate + D-Mannose in the cytoplasm. Mannose 6-phosphate phosphatase, encoded by fig|222.451.peg.4240. Rhea 28556, 28557; MetaNetX MNXR101671.
- UDPglucose <=> UDPgalactose in the cytoplasm. UDPglucose 4-epimerase (EC 5.1.3.2), encoded by fig|222.451.peg.3382 or fig|222.451.peg.2439 or fig|222.451.peg.2305 or fig|222.451.peg.1902. Rhea 22170, 22168; KEGG R00291; MetaNetX MNXR143428.
- NAD+ + Galactitol 1-phosphate <=> H+ + D-Tagatose 6-phosphate + NADH in the cytoplasm. Galactitol-1-phosphate dehydrogenase (EC 1.1.1.251), encoded by fig|222.451.peg.1209. KEGG R05571; MetaNetX MNXR100275.
- 2-Phosphoglycolate + H2O => Glycolate + Phosphate in the cytoplasm. Phosphoglycolate phosphatase (EC 3.1.3.18), encoded by fig|222.451.peg.1344. Rhea 14369, 14371; KEGG R01334; MetaNetX MNXR102543.
- Glycolate + 2-Demethylmenaquinone 8 => Glyoxylate + 2-Demethylmenaquinol 8 in the cytoplasm. Glycolate oxidase, encoded by fig|222.451.peg.51 and fig|222.451.peg.53 and fig|222.451.peg.52. MetaNetX MNXR100341.
- Glycolate + Ubiquinone-8 => Glyoxylate + Ubiquinol-8 in the cytoplasm. Glycolate oxidase, encoded by fig|222.451.peg.51 and fig|222.451.peg.53 and fig|222.451.peg.52. MetaNetX MNXR100339.
- H+ + 2,5-diketo-D-gluconate + NADPH => NADP+ + 5-Dehydro-D-gluconate in the cytoplasm. 2,5-diketo-D-gluconate reductase (NADPH) (EC 1.1.1.215), encoded by fig|222.451.peg.4015. Rhea 27637, 27635; KEGG R08879; MetaNetX MNXR97491.
- H+ + 5-Dehydro-D-gluconate + NADH <=> L-Idonate + NAD+ in the cytoplasm. L-idonate 5-dehydrogenase (EC 1.1.1.264, 1.1.1.366), encoded by fig|222.451.peg.1209. Rhea 21175, 21173; KEGG R05683; MetaNetX MNXR100801.
- H+ + 5-Dehydro-D-gluconate + NADPH => L-Idonate + NADP+ in the cytoplasm. L-indonate 5-dehydrogenase (NADP) (EC 1.1.1.264), encoded by fig|222.451.peg.1209. Rhea 21176, 21179; KEGG R05684; MetaNetX MNXR100802.
- H+ + 5-Dehydro-D-gluconate + NADPH => D-Gluconate + NADP+ in the cytoplasm. 5-dehydro-D-gluconate reductase (EC 1.1.1.69), encoded by fig|222.451.peg.1651. Rhea 23937, 23939; KEGG R01740; MetaNetX MNXR95065.
- ATP + D-Gluconate => H+ + ADP + 6-Phospho-D-gluconate in the cytoplasm. Gluconokinase (EC 2.7.1.12), no gene assigned. Rhea 19434, 19436; KEGG R01737; MetaNetX MNXR100390.
- 6-Phospho-D-gluconate + H2O => Phosphate + D-Gluconate in the cytoplasm. Phosphogluconate phosphatase, encoded by fig|222.451.peg.2659.
- NAD+ + D-Gluconate <=> H+ + 5-Dehydro-D-gluconate + NADH in the cytoplasm. 5-keto-D-gluconate 5-reductase, encoded by fig|222.451.peg.1651 or fig|222.451.peg.567.
- Adenosine + H2O => D-Ribose + Adenine in the cytoplasm. Adenosine hydrolase (EC 3.2.2.8, 3.2.2.7, 3.2.2.1), encoded by fig|222.451.peg.2207. Rhea 18672, 18671; KEGG R01245; MetaNetX MNXR95459.
- D-Glucose 1-phosphate <=> D-Glucose 6-phosphate in the cytoplasm. Phosphoglucomutase (EC 5.4.2.2, 5.4.2.8, 5.4.2.5), encoded by fig|222.451.peg.3380 or fig|222.451.peg.2429. KEGG R08639; MetaNetX MNXR102548.
- D-Fructose 1-phosphate + ATP => H+ + ADP + D-Fructose 1,6-bisphosphate in the cytoplasm. Fructose-1-phosphate kinase (EC 2.7.1.56), no gene assigned. Rhea 14216, 14213; MetaNetX MNXR99652.
- H2O + Alpha,alpha'-Trehalose 6-phosphate => Phosphate + Trehalose in the cytoplasm. Trehalose-phosphatase (EC 3.1.3.12), encoded by fig|222.451.peg.2845. Rhea 23420, 23423; KEGG R02778, R06228; MetaNetX MNXR104926.
- H+ + 2,5-diketo-D-gluconate + NADPH => 2-Dehydro-L-gulonate + NADP+ in the cytoplasm. 2,5-diketo-D-gluconate reductase, encoded by fig|222.451.peg.2598 or fig|222.451.peg.5366. MetaNetX MNXR97489.
- H+ + 2-Dehydro-L-gulonate + NADH => L-Idonate + NAD+ in the cytoplasm. 2-dehydro-L-gulonate reductase (NADH), encoded by fig|222.451.peg.4015. MetaNetX MNXR94787.
- H+ + 2-Dehydro-L-gulonate + NADPH => L-Idonate + NADP+ in the cytoplasm. 2-dehydro-L-gulonate reductase (NADPH), encoded by fig|222.451.peg.4015. MetaNetX MNXR94788.
- H+ + 2-Dehydro-L-gulonate + NADH => NAD+ + D-Gluconate in the cytoplasm. 2-Dehydro-L-gulonate reductase to gluconate (NADH), encoded by fig|222.451.peg.4015. MetaNetX MNXR94785.
- H+ + 2-Dehydro-L-gulonate + NADPH => D-Gluconate + NADP+ in the cytoplasm. 2-Dehydro-L-gulonate reductase to gluconate (NADPH), encoded by fig|222.451.peg.4015. MetaNetX MNXR94786.
- L-Arabinose <=> L-Ribulose in the cytoplasm. L-arabinose isomerase (EC 5.3.1.4, 5.3.1.5), no gene assigned. MetaNetX MNXR95922.
- ATP + L-Ribulose => H+ + ADP + L-Ribulose 5-phosphate in the cytoplasm. L-ribulokinase (L-ribulose) (EC 2.7.1.16), no gene assigned. Rhea 22075, 22072; KEGG R02439; MetaNetX MNXR103433.
- L-Ribulose 5-phosphate <=> D-Xylulose 5-phosphate in the cytoplasm. L-ribulose-phosphate 4-epimerase (EC 5.1.3.4), encoded by fig|222.451.peg.5211. Rhea 22370, 22371; KEGG R05850; MetaNetX MNXR103434.
- L-ascorbate-6-phosphate + H2O => 3-keto-L-gulonate-6-phosphate + H+ in the cytoplasm. L-ascorbate 6-phosphate lactonase (EC 3.1.1.-), no gene assigned. Rhea 28803, 28804; KEGG R07677; MetaNetX MNXR138067.
- 3-keto-L-gulonate-6-phosphate + H+ => L-Xylulose 5-phosphate + CO2 in the cytoplasm. 3-keto-L-gulonate 6-phosphate decarboxylase (EC 4.1.1.85), no gene assigned. Rhea 14353, 14356; KEGG R07125; MetaNetX MNXR100935.
- L-Xylulose 5-phosphate => L-Ribulose 5-phosphate in the cytoplasm. L-xylulose 5-phosphate 3-epimerase (EC 5.-.-.-, 5.1.3.22), no gene assigned. Rhea 18498, 18500; KEGG R03244; MetaNetX MNXR105224.
- H2O + 2-Hydroxy-6-oxonona-2,4-diene-1,9-dioate => H+ + Succinate + 2-Oxopent-4-enoate in the cytoplasm. 2-hydroxy-6-ketonona-2,4-dienedioic acid hydrolase (EC 3.7.1.14), encoded by fig|222.451.peg.2183. MetaNetX MNXR138518.
- H2O + 2-Oxopent-4-enoate => 4-Hydroxy-2-oxopentanoate in the cytoplasm. 2-oxopent-4-enoate hydratase (EC 4.2.1.80), encoded by fig|222.451.peg.4652 or fig|222.451.peg.3696. Rhea 22582, 22581; MetaNetX MNXR126136.
- 2(alpha-D-Mannosyl-6-phosphate)-D-glycerate + H2O => (R)-Glycerate + D-Mannose 6-phosphate in the cytoplasm. 2-O-alpha-mannosyl-6-phosphate-D-glycerate hydrolase (EC 3.2.1.170), encoded by fig|222.451.peg.2477. KEGG R09645; MetaNetX MNXR101397.
- H+ + 2-Hydroxy-3-oxopropanoate + NADH <=> NAD+ + (R)-Glycerate in the cytoplasm. Tartronate semialdehyde reductase (EC 1.1.1.60), encoded by fig|222.451.peg.908. Rhea 18846, 18845; KEGG R01745; MetaNetX MNXR100682.
- N-Acetyl-D-mannosamine 6-phosphate <=> N-Acetyl-D-glucosamine 6-phosphate in the cytoplasm. N-acetylmannosamine 6-phosphate epimerase (EC 5.1.3.9), encoded by fig|222.451.peg.1290. Rhea 25259, 25257; KEGG R02087; MetaNetX MNXR95804.
- N-Acetyl-D-glucosamine 6-phosphate + H2O => Acetate + D-Glucosamine 6-phosphate in the cytoplasm. N-acetylglucosamine-6-phosphate deacetylase (EC 3.5.1.25), no gene assigned. Rhea 22936, 22938; KEGG R02059; MetaNetX MNXR95528.
- H2O + D-Glucosamine 6-phosphate => Ammonium + D-Fructose 6-phosphate in the cytoplasm. Glucosamine-6-phosphate deaminase (EC 3.5.99.6), no gene assigned. KEGG R00765; MetaNetX MNXR99905.
- 2-Oxoglutarate + O2 + Taurine => H+ + Sulfite + Aminoacetaldehyde + Succinate + CO2 in the cytoplasm. Taurine dioxygenase (EC 1.14.11.17), encoded by fig|222.451.peg.1732. Rhea 15909, 15910; KEGG R05320; MetaNetX MNXR104730.
- H2O + Maltotriose => Maltose + D-Glucose in the cytoplasm. Maltodextrin glucosidase (maltotriose) (EC 3.2.1.20), encoded by fig|222.451.peg.850. MetaNetX MNXR101619.
- Acetyl-CoA + D-Glucose <=> 6-Acetyl-D-glucose + CoA in the cytoplasm. D-glucose O-acetyltransferase (EC 2.3.1.79), encoded by fig|222.451.peg.4354. MetaNetX MNXR143129.
- Maltose + Maltohexaose => D-Glucose + Maltoheptaose in the cytoplasm. Amylomaltase (maltohexaose) (EC 2.4.1.25), encoded by fig|222.451.peg.4713. MetaNetX MNXR95803.
- H2O + Maltoheptaose => D-Glucose + Maltohexaose in the cytoplasm. Maltodextrin glucosidase (maltoheptaose) (EC 3.2.1.20), encoded by fig|222.451.peg.850. MetaNetX MNXR101623.
- Maltohexaose + H2O => D-Glucose + Maltopentaose in the cytoplasm. Maltodextrin glucosidase (maltohexaose) (EC 3.2.1.20), encoded by fig|222.451.peg.850. MetaNetX MNXR101622.
- Maltopentaose + H2O => D-Glucose + Maltotetraose in the cytoplasm. Maltodextrin glucosidase (maltopentaose) (EC 3.2.1.20, 3.2.1.74), encoded by fig|222.451.peg.850. MetaNetX MNXR101621.
- Maltose + Maltotetraose => D-Glucose + Maltopentaose in the cytoplasm. Amylomaltase (maltotetraose) (EC 2.4.1.25), encoded by fig|222.451.peg.4713. MetaNetX MNXR95801.
- Maltose + Maltopentaose => D-Glucose + Maltohexaose in the cytoplasm. Amylomaltase (maltopentaose) (EC 2.4.1.25), encoded by fig|222.451.peg.4713. MetaNetX MNXR95802.
- Acetyl-CoA + Maltose <=> Acetyl-maltose + CoA in the cytoplasm. Maltose O-acetyltransferase (EC 2.3.1.79), encoded by fig|222.451.peg.4354. KEGG R01556, R06251; MetaNetX MNXR101351.
- Maltose + Maltotriose => D-Glucose + Maltotetraose in the cytoplasm. Amylomaltase (maltotriose) (EC 2.4.1.25), encoded by fig|222.451.peg.4713. MetaNetX MNXR95800.
- N-Acetylneuraminate => N-Acetyl-D-mannosamine + Pyruvate in the cytoplasm. N-Acetylneuraminate lyase (EC 4.1.3.3), encoded by fig|222.451.peg.3255. Rhea 23297, 23298; KEGG R01811; MetaNetX MNXR95296.
- NAD+ + D-Malate => Pyruvate + NADH + CO2 in the cytoplasm. Malate decarboxylating oxidoreductase (decarboxylating) (EC 1.1.1.83), encoded by fig|222.451.peg.5572. Rhea 18366, 18365; KEGG R00215; MetaNetX MNXR101339.
- H2O + UDPgalactose => Alpha-D-Galactose 1-phosphate + 2 H+ + UMP in the periplasm. UDPgalactose pyrophosphohydrolase (EC 3.6.1.45), encoded by fig|222.451.peg.1426. MetaNetX MNXR105060.
- H2O + UDP-N-acetyl-D-glucosamine => 2 H+ + N-Acetyl-D-glucosamine 1-phosphate + UMP in the periplasm. UDP-N-acetyl-D-glucosamine pyrophosphohydrolase (periplasm) (EC 3.6.1.45), encoded by fig|222.451.peg.1426. MetaNetX MNXR105020.
- H2O + UDP-N-acetyl-D-galactosamine => 2 H+ + N-Acetyl-D-galactosamine 1-phosphate + UMP in the periplasm. UDP-N-acetyl-D-galactosamine pyrophosphohydrolase (periplasm) (EC 3.6.1.45), encoded by fig|222.451.peg.1426. MetaNetX MNXR105017.
- H2O + UDP-D-glucuronate => 2 H+ + D-Glucuronate 1-phosphate + UMP in the periplasm. UDP-D-glucuronate pyrophosphohydrolase (periplasm), encoded by fig|222.451.peg.1426. Rhea 29562, 29559; MetaNetX MNXR105055.
- Alpha-D-Ribose 1-phosphate + ATP => H+ + D-Ribose 1,5-bisphosphate + ADP in the cytoplasm. Ribose 1-phosphokinase, no gene assigned. Rhea 29776, 29775; MetaNetX MNXR103408.
- D-Ribose 1,5-bisphosphate + ATP => ADP + 5-Phospho-alpha-D-ribose 1-diphosphate in the cytoplasm. Ribose-1,5-bisphosphokinase (EC 2.7.4.23), encoded by fig|222.451.peg.2875. Rhea 20110, 20111; KEGG R06836; MetaNetX MNXR103407.
- ATP + 3-Dehydro-L-gulonate => 3-keto-L-gulonate-6-phosphate + H+ + ADP in the cytoplasm. 3-keto-L-gulonate kinase (EC 2.7.1.53), encoded by fig|222.451.peg.1179. Rhea 28222, 28223; KEGG R07127; MetaNetX MNXR94909.
- D-Allose + ATP => H+ + ADP + D-Allose 6-phosphate in the cytoplasm. Allose kinase (EC 2.7.1.55), encoded by fig|222.451.peg.834. KEGG R03576; MetaNetX MNXR95765.
- D-Allose 6-phosphate <=> Allulose 6-phosphate in the cytoplasm. Allose 6-phosphate isomerase (EC 5.3.1.6), encoded by fig|222.451.peg.5673. Rhea 28430, 28433; KEGG R09030; MetaNetX MNXR95766.
- D-Galactarate => 5-Dehydro-4-deoxy-D-glucarate + H2O in the cytoplasm. Galactarate dehydratase (EC 4.2.1.42), encoded by fig|222.451.peg.4746. Rhea 16008, 16006; KEGG R05608; MetaNetX MNXR99955.
- 5-Dehydro-4-deoxy-D-glucarate => 2-Hydroxy-3-oxopropanoate + Pyruvate in the cytoplasm. 5-dehydro-4-deoxyglucarate aldolase (EC 4.1.2.20), encoded by fig|222.451.peg.3713. Rhea 27727, 27726; KEGG R02754; MetaNetX MNXR100219.
- Hydroxypyruvate <=> 2-Hydroxy-3-oxopropanoate in the cytoplasm. Hydroxypyruvate isomerase (EC 5.3.1.22), encoded by fig|222.451.peg.2141 or fig|222.451.peg.2141. Rhea 11955, 11954; KEGG R01394; MetaNetX MNXR100692.
- H+ + (S)-Methylmalonyl-CoA => Propanoyl-CoA + CO2 in the cytoplasm. Methylmalonyl-CoA decarboxylase (EC 4.1.1.9, 4.1.1.41), encoded by fig|222.451.peg.3087. Rhea 21398, 21397; KEGG R00923; MetaNetX MNXR101656.
- H+ + 2,5-diketo-D-gluconate + NADH => NAD+ + 5-Dehydro-D-gluconate in the cytoplasm. 2,5-diketo-D-gluconate reductase (NADH), encoded by fig|222.451.peg.4015. Rhea 30103, 30105; MetaNetX MNXR97490.
- H2O + Glycerol 2-phosphate => Glycerol + Phosphate in the periplasm. Glycerol 2-phosphate phosphatase (periplasmic) (EC 3.1.3.19), encoded by fig|222.451.peg.136. Rhea 13106, 13108; KEGG R01043; MetaNetX MNXR99852.
- H2O + UDPglucose => 2 H+ + D-Glucose 1-phosphate + UMP in the periplasm. UDPglucose pyrophosphohydrolase (EC 3.6.1.8, 3.6.1.45, 3.6.1.9), encoded by fig|222.451.peg.5005. Rhea 29558, 29557; KEGG R00287; MetaNetX MNXR143430.
- NADP+ + H2O + Propanal => 2 H+ + Propionate (n-C3:0) + NADPH in the cytoplasm. Aldehyde dehydrogenase (propanal, NADP), encoded by fig|222.451.peg.3495 or fig|222.451.peg.2497 or fig|222.451.peg.1351 or fig|222.451.peg.1351 or fig|222.451.peg.1351 or fig|222.451.peg.185 or fig|222.451.peg.5436 or fig|222.451.peg.5150 or fig|222.451.peg.2304 or fig|222.451.peg.1769. MetaNetX MNXR95754.
- D-Galactonate => H2O + 2-Dehydro-3-deoxy-D-galactonate in the cytoplasm. Galactonate dehydratase (EC 4.2.1.140, 4.2.1.6), encoded by fig|222.451.peg.2292. Rhea 18651, 18652; KEGG R03033; MetaNetX MNXR99957.
- ATP + 2-Dehydro-3-deoxy-D-galactonate => H+ + ADP + 2-Dehydro-3-deoxy-D-galactonate 6-phosphate in the cytoplasm. 2-dehydro-3-deoxygalactonokinase (EC 2.7.1.58, 2.7.1.178), encoded by fig|222.451.peg.2294. Rhea 16527, 16525; KEGG R03387; MetaNetX MNXR97213.
- 2 Deoxy D glucose 6 phosphate + H2O => Phosphate + 2 Deoxy D glucose in the cytoplasm. 2 deoxyglucose 6 phosphatase (EC 3.1.3.68), encoded by fig|222.451.peg.4240. Rhea 22239, 22237; KEGG R02587; MetaNetX MNXR94794.
- 2-Oxobutanoate + CoA => Propanoyl-CoA + Formate in the cytoplasm. 2-Oxobutanoate formate lyase (EC 2.3.1.54), no gene assigned. Rhea 28055, 28056; KEGG R06987; MetaNetX MNXR102135.
- Oxalate + Formyl-CoA(4-) <=> Oxalyl-CoA + Formate in the cytoplasm. Formyl-CoA Transferase (EC 2.8.3.16), encoded by fig|222.451.peg.1287. Rhea 16546, 16545; KEGG R07290; MetaNetX MNXR99616.
- H+ + Oxalyl-CoA => Formyl-CoA(4-) + CO2 in the cytoplasm. Oxalyl-CoA decarboxylase (EC 4.1.1.8), encoded by fig|222.451.peg.866. Rhea 19335, 19336; KEGG R01908; MetaNetX MNXR102239.
- 6-Phospho-beta-D-glucosyl-(1,4)-D-glucose + H2O => D-Glucose + D-Glucose 6-phosphate in the cytoplasm. 6-phospho-beta-glucosidase, no gene assigned. MetaNetX MNXR96242.
- D-tartrate => H2O + Oxaloacetate in the cytoplasm. D(-)-tartrate dehydratase (EC 4.2.1.81), encoded by fig|222.451.peg.801. Rhea 18289, 18291; KEGG R00340; MetaNetX MNXR97802.
- NAD+ + L-Galactonate => H+ + D-Tagaturonate + NADH in the cytoplasm. L-galactonate oxidoreductase (EC 1.1.1.), encoded by fig|222.451.peg.2929 or fig|222.451.peg.1209 or fig|222.451.peg.4535. Rhea 30184, 30186; MetaNetX MNXR99956.
- ATP + L-Xylulose => H+ + L-Xylulose 5-phosphate + ADP in the cytoplasm. L-xylulokinase (EC 2.7.1.53), encoded by fig|222.451.peg.1179. Rhea 18871, 18872; KEGG R01901; MetaNetX MNXR138925.
- Cyclic diguanosine monophosphate + H2O => H+ + 5-Phosphoguanylyl(3->5)guanosine in the cytoplasm. 3,5-cyclic-nucleotide phosphodiesterase, encoded by fig|222.451.peg.2369 or fig|222.451.peg.5232 or fig|222.451.peg.2647 or fig|222.451.peg.1142. MetaNetX MNXR96524.
- NAD+ + Phenylacetaldehyde + H2O <=> 2 H+ + Phenylacetic acid + NADH in the cytoplasm. Aldehyde dehydrogenase (phenylacetaldehyde, NAD) (EC 1.2.1.5, 1.2.1.39), encoded by fig|222.451.peg.5563. Rhea 21392, 21395; KEGG R02536; MetaNetX MNXR95743.
- Phenylacetic acid + ATP + CoA => Phenylacetyl-CoA + Diphosphate + AMP in the cytoplasm. Phenylacetate-CoA ligase (EC 6.2.1.30), encoded by fig|222.451.peg.182. Rhea 20959, 20958; KEGG R02539; MetaNetX MNXR102315.
- Phenylacetyl-CoA + H2O => H+ + Phenylacetic acid + CoA in the cytoplasm. Phenylacetyl-CoA thioesterase, encoded by fig|222.451.peg.183.
- H+ + Phenylacetyl-CoA + O2 + NADPH => NADP+ + H2O + Ring 1,2-epoxyphenylacetyl-CoA in the cytoplasm. Ring 1,2-phenylacetyl-CoA epoxidase (NADPH), encoded by fig|222.451.peg.190. MetaNetX MNXR102314.
- Ring 1,2-epoxyphenylacetyl-CoA <=> 2-oxepin-2(3H)-ylideneacetyl-CoA in the cytoplasm. Ring 1,2-epoxyphenylacetyl-CoA isomerase (oxepin-CoA forming), encoded by fig|222.451.peg.184. MetaNetX MNXR103993.
- NADP+ + 2 H2O + 2-oxepin-2(3H)-ylideneacetyl-CoA => 2 H+ + 3-oxo-5,6-dehydrosuberyl-CoA + NADPH in the cytoplasm. Oxepin-CoA hydrolase/ 3-oxo-5,6-dehydrosuberyl-CoA semialdehyde dehydrogenase (NADP+), encoded by fig|222.451.peg.3386. Rhea 34875, 34876; MetaNetX MNXR102240.
- 3-oxo-5,6-dehydrosuberyl-CoA + CoA => Acetyl-CoA + 2,3-dehydroadipyl-CoA in the cytoplasm. 3-oxo-5,6-dehydrosuberyl-CoA thiolase (EC 2.3.1.223), encoded by fig|222.451.peg.184 and fig|222.451.peg.3732. Rhea 34441, 34440; MetaNetX MNXR102241.
- H2O + 2,3-dehydroadipyl-CoA <=> (3S)-3-Hydroxyadipyl-CoA in the cytoplasm. 2,3-dehydroadipyl-CoA hydratase (EC 4.2.1.17), encoded by fig|222.451.peg.1292 or fig|222.451.peg.1291 or fig|222.451.peg.1139 or fig|222.451.peg.802 or fig|222.451.peg.784 or fig|222.451.peg.5224 or fig|222.451.peg.4602 or fig|222.451.peg.4172 or fig|222.451.peg.3972 or fig|222.451.peg.3851 or fig|222.451.peg.3358 or fig|222.451.peg.3341 or fig|222.451.peg.2933. Rhea 34864, 34866; MetaNetX MNXR97357.
- NAD+ + (3S)-3-Hydroxyadipyl-CoA <=> H+ + 3-Oxoadipyl-CoA + NADH in the cytoplasm. 3-hydroxyadipyl-CoA dehydrogenase (NAD+) (EC 1.1.1.35, 1.1.1.157), encoded by fig|222.451.peg.3437 or fig|222.451.peg.2191 or fig|222.451.peg.1286 or fig|222.451.peg.5237 or fig|222.451.peg.3356 or fig|222.451.peg.3039. Rhea 34851, 34852; KEGG R06941; MetaNetX MNXR100555.
- Acetyl-CoA + Acetoacetate => Acetate + Acetoacetyl-CoA in the cytoplasm. Acetyl-CoA:acetoacetyl-CoA transferase (EC 2.8.3.9, 2.8.3.8), encoded by fig|222.451.peg.343 and fig|222.451.peg.342. Rhea 27809, 27807; KEGG R01359; MetaNetX MNXR95193.
- Acetyl-CoA + Butyrate (n-C4:0) => Acetate + Butanoyl-CoA in the cytoplasm. Acetyl-CoA:butyrate-CoA transferase (EC 2.8.3.8), encoded by fig|222.451.peg.343 and fig|222.451.peg.342. MetaNetX MNXR96217.
- Acetyl-CoA + Hexanoate (n-C6:0) => Acetate + Hexanoyl-CoA (n-C6:0CoA) in the cytoplasm. Acetyl-CoA:hexanoate-CoA transferase (EC 2.8.3.8), encoded by fig|222.451.peg.343 and fig|222.451.peg.342. MetaNetX MNXR100751.
- D-Xylonate <=> H2O + 2-dehydro-3-deoxy-D-arabinonate in the cytoplasm. D-xylonate dehydratase, encoded by fig|222.451.peg.900.
- 1-O-methyl-Beta-D-glucuronate + H2O => D-Glucuronate + Methanol in the cytoplasm. 1-O-Methyl-Beta-D-glucuronidase, no gene assigned.
- D-Glucuronate <=> D-Fructuronate in the cytoplasm. Glucuronate isomerase (D-glucuronate) (EC 5.3.1.12), no gene assigned. Rhea 13051, 13050; KEGG R01482; MetaNetX MNXR100468.
- NAD+ + D-Mannonate <=> H+ + D-Fructuronate + NADH in the cytoplasm. Mannonate oxidoreductase (EC 1.1.1.57), encoded by fig|222.451.peg.1204 or fig|222.451.peg.2487. Rhea 15729, 15732; KEGG R02454; MetaNetX MNXR101389.
- O2 + Myo-Inositol <=> H+ + D-Glucuronate + H2O in the cytoplasm. Myo-Inositol:oxygen oxidoreductase (EC 1.13.99.1), no gene assigned. Rhea 23697, 23696; KEGG R01184; MetaNetX MNXR100839.
- Glycerol 2-phosphate + H2O => Phosphate + Glycerol in the cytoplasm. Glycerol-2-phosphate phosphatase (EC 3.1.3.19), encoded by fig|222.451.peg.3296. Rhea 13106, 13108; KEGG R01043; MetaNetX MNXR99852.
- NAD+ + Cholate c => H+ + 3?,12?-dihydroxy-7-oxo-5?-cholan-24-oate + NADH in the cytoplasm. 7-?-hydroxysteroid dehydrogenase, encoded by fig|222.451.peg.2208.
- Phenylhydantoin + H2O => Phenylureidoacetic acid in the cytoplasm. Phenylhydantoinase, encoded by fig|222.451.peg.2344.
- 3,4-dihydroxyphenylacetyl-CoA + H2O => H+ + 3-4-Dihydroxyphenylacetate + CoA in the cytoplasm. Hydroxyphenylacetyl-CoA thioesterase, encoded by fig|222.451.peg.183.
- Diacetylchitobiose-6-phosphate + H2O => Acetate + N-monoacetylchitobiose 6'-phosphate in the cytoplasm. Chito-oligosaccharide mono-deacetylase, encoded by fig|222.451.peg.296 or fig|222.451.peg.1954.
- H+ + Curcumin + NADPH => NADP+ + Dihydrocurcumin in the cytoplasm. NADPH-dependent curcumin reductase, encoded by fig|222.451.peg.4341.
- H+ + NADPH + Dihydrocurcumin => NADP+ + Tetrahydrocurcumin in the cytoplasm. NADPH-dependent dihydrocurcumin reductase, encoded by fig|222.451.peg.4341.
- D-Erythrose 4-phosphate + H2O => Phosphate + D-erythrose in the cytoplasm. Erythrose-4-phosphate phosphatase, encoded by fig|222.451.peg.4240.
- D-Ribulose 5-phosphate + H2O => D-Ribulose + Phosphate in the cytoplasm. Ribulose-5-Phosphate Phosphatase, encoded by fig|222.451.peg.4240.
- Sulpholactaldehyde + H+ + NADH => NAD+ + 2,3-Dihydroxypropane-1-sulfonate in the cytoplasm. 3-sulfolactaldehyde reductase, encoded by fig|222.451.peg.4966.
- L-rhamnonate <=> 2-dehydro-3-deoxy-L-rhamnonate + H2O in the cytoplasm. L-rhamnonate dehydratase, encoded by fig|222.451.peg.3150.
- D-Fructose 1-phosphate + H2O => D-Fructose + Phosphate in the cytoplasm. D-fructose 1-phosphate phosphatase, encoded by fig|222.451.peg.4240.
- NAD+ + 3-Hydroxypropanal + H2O => 2 H+ + NADH + 3-Hydroxypropanoate in the cytoplasm. 3-Hydroxypropanal Dehydrogenase, encoded by fig|222.451.peg.5436.
- FAD + Isovaleryl-CoA => FADH2 + 3-Methylbut-2-enoyl-CoA in the cytoplasm. 3-Methylbutanoyl-CoA:(acceptor) 2,3-oxidoreductase (EC 1.3.8.4, 1.3.8.7, 1.3.99.10), encoded by fig|222.451.peg.1601.
- H2O + 2-hydroxy-6-ketononatrienedioate => H+ + Fumarate + 2-Oxopent-4-enoate in the cytoplasm. 2-hydroxy-6-ketononotrienedioate hydrolase (EC 3.7.1.14), no gene assigned. MetaNetX MNXR138519.
- 2 Reduced glutathione + 2-hydroxyethyldisulfide => 2 Mercaptoethanol + Oxidized glutathione in the cytoplasm. 2-hydroxyethyldisulfide reductase, encoded by fig|222.451.peg.4947.
- Methylphosphonic acid + ATP => ?-D-ribose-1-methylphosphonate-5-triphosphate + Adenine in the cytoplasm. ?-D-ribose 1-methylphosphonate 5-triphosphate synthase, encoded by fig|222.451.peg.2881.
- ?-D-ribose-1-methylphosphonate-5-triphosphate + H2O => H+ + ?-D-ribose-1-methylphosphonate 5-phosphate + Diphosphate in the cytoplasm. RPnTP hydrolase, encoded by fig|222.451.peg.2885.
- ?-D-ribose-1-methylphosphonate 5-phosphate => 5-phospho-?-D-ribose 1,2-cyclic phosphate + Methane in the cytoplasm. Carbon-phosphorous lyase, encoded by fig|222.451.peg.2882.
- H2O + 3-Phosphohydroxypyruvate => Phosphate + Hydroxypyruvate in the cytoplasm. 3-phosphohydroxypyruvate phosphatase, encoded by fig|222.451.peg.196.
- H+ + Hydroxypyruvate + NADPH => NADP+ + (R)-Glycerate in the cytoplasm. Hydroxypyruvate reductase (NADPH) (EC 1.1.1.79, 1.1.1.81), encoded by fig|222.451.peg.1695 or fig|222.451.peg.1338 or fig|222.451.peg.1251 or fig|222.451.peg.1235 or fig|222.451.peg.911 or fig|222.451.peg.5273 or fig|222.451.peg.5266 or fig|222.451.peg.5265 or fig|222.451.peg.4585 or fig|222.451.peg.4015 or fig|222.451.peg.3706 or fig|222.451.peg.3652. Rhea 18660, 18659; KEGG R01392; MetaNetX MNXR100336.
- H+ + Hydroxypyruvate + NADH => NAD+ + (R)-Glycerate in the cytoplasm. Hydroxypyruvate reductase (NADH) (EC 1.1.1.26, 1.1.1.29, 1.1.1.81), encoded by fig|222.451.peg.1695 or fig|222.451.peg.1338 or fig|222.451.peg.1251 or fig|222.451.peg.1235 or fig|222.451.peg.911 or fig|222.451.peg.5273 or fig|222.451.peg.5266 or fig|222.451.peg.5265 or fig|222.451.peg.4585 or fig|222.451.peg.4015 or fig|222.451.peg.3706 or fig|222.451.peg.3652. Rhea 17906, 17907; KEGG R01388; MetaNetX MNXR100325.
- 2-hydroxycyclohepta-1,4,6-triene-1-carboxyl-CoA + H2O => 2-hydroxycyclohepta-1,4,6-triene-1-carboxylate + CoA in the cytoplasm. 2-hydroxycyclohepta-1,4,6-triene-1-carboxyl-CoA thioesterase, encoded by fig|222.451.peg.323.
- H+ + O2 + 3-hydroxycinnamic acid + NADH => 2,3-dihydroxicinnamic acid + NAD+ + H2O in the cytoplasm. 3-hydroxycinnamate hydroxylase (EC 1.14.13.127), encoded by fig|222.451.peg.821. Rhea 27849, 27847; KEGG R06787; MetaNetX MNXR94893.
- H+ + O2 + 3-(3-hydroxy-phenyl)propionate + NADH => 3-(2,3-Dihydroxyphenyl)propanoate + NAD+ + H2O in the cytoplasm. 3-(3-hydroxy-phenyl)propionate hydroxylase (EC 1.14.13.127), encoded by fig|222.451.peg.821. Rhea 24786, 24787; KEGG R06786; MetaNetX MNXR94903.
- H+ + O2 + Trans-Cinnamate + NADH => NAD+ + Cis-3-(3-carboxyethenyl)-3,5-cyclohexadiene-1,2-diol in the cytoplasm. Cinnamate dioxygenase (EC 1.14.12.19), encoded by fig|222.451.peg.746 and fig|222.451.peg.1131 and fig|222.451.peg.4650. Rhea 25060, 25058; KEGG R06783; MetaNetX MNXR96722.
- NAD+ + Cis-3-(3-carboxyethenyl)-3,5-cyclohexadiene-1,2-diol => H+ + 2,3-dihydroxicinnamic acid + NADH in the cytoplasm. 2,3-dihydroxycinnamate dehydrogenase (EC 1.3.1.87), encoded by fig|222.451.peg.2208. Rhea 25068, 25067; KEGG R06785; MetaNetX MNXR97378.
- H+ + O2 + Phenylpropanoate + NADH => NAD+ + Cis-3-(3-carboxyethyl)-3,5-cyclohexadiene-1,2-diol in the cytoplasm. Phenylpropanoate Dioxygenase (EC 1.14.12.19), encoded by fig|222.451.peg.746 and fig|222.451.peg.1131 and fig|222.451.peg.4650. Rhea 20359, 20357; MetaNetX MNXR103134.
- NAD+ + Cis-3-(3-carboxyethyl)-3,5-cyclohexadiene-1,2-diol => H+ + 3-(2,3-Dihydroxyphenyl)propanoate + NADH in the cytoplasm. 2,3-dihydroxyphenylpropionate dehydrogenase (EC 1.3.1.87), encoded by fig|222.451.peg.2208. Rhea 25065, 25062; MetaNetX MNXR97434.
- D-Xylulose + ATP => H+ + D-Xylulose 5-phosphate + ADP in the cytoplasm. Xylulokinase (EC 2.7.1.17), encoded by fig|222.451.peg.2277. Rhea 10966, 10965; KEGG R01639; MetaNetX MNXR105255.
- H+ + NADPH + D-Lactaldehyde => (R)-Propane-1,2-diol + NADP+ in the cytoplasm. Propane-1,2-diol:NADP+ 1-oxidoreductase (EC 1.1.1), encoded by fig|222.451.peg.3495. MetaNetX MNXR103108.
- H+ + 3-Hydroxypropanal + NADPH <=> 1,3-Propanediol + NADP+ in the cytoplasm. 1,3-propanediol dehydrogenase, encoded by fig|222.451.peg.3310 or fig|222.451.peg.3143.
- Gamma-glutamyl-gamma aminobutyric acid + H2O => L-Glutamate + 4-Aminobutanoate in the cytoplasm. Gamma-glutamyl-gamma-aminobutyric acid hydrolase (EC 3.5.1.94), no gene assigned. Rhea 19740, 19739; KEGG R07419; MetaNetX MNXR100114.
- ATP + L-Glutamate + Putrescine => H+ + ADP + Phosphate + Gamma-glutamyl-putrescine in the cytoplasm. Gamma glutamyl putrescine synthase (EC 6.3.1.11), encoded by fig|222.451.peg.1768. MetaNetX MNXR100132.
- O2 + Gamma-glutamyl-putrescine + H2O => Ammonium + Hydrogen peroxide + Gamma-glutamyl-gamma-butyraldehyde in the cytoplasm. Gamma glutamyl putrescine oxidase, encoded by fig|222.451.peg.3159. MetaNetX MNXR100131.
- NADP+ + H2O + Gamma-glutamyl-gamma-butyraldehyde <=> Gamma-glutamyl-gamma aminobutyric acid + 2 H+ + NADPH in the cytoplasm. Gamma-glutamyl-gamma aminobutyric acid dehydrogenase (EC 1.2.1.-), encoded by fig|222.451.peg.3154 or fig|222.451.peg.1351 or fig|222.451.peg.1351 or fig|222.451.peg.1351 or fig|222.451.peg.185 or fig|222.451.peg.5436 or fig|222.451.peg.2304 or fig|222.451.peg.1769. Rhea 28410, 28412; KEGG R07418; MetaNetX MNXR100113.